One subsystem of AGORA2 Prevotella veroralis DSM 19559, a genome-scale metabolic model of Prevotella veroralis DSM 19559, version 2.01: 59 reactions and 30 genes.
Reactions are grouped by the subsystem they have in other AGORA2 strains.

1. 2,3-Cyclic UMP 3-nucleotidohydrolase, EC 3.1.4.16
   2,3-cyclic UMP(1-) + H2O => 3-UMP(2-) + H+  (cytoplasm)
   Genes: g.29670.CDS.1956

2. 2,3-Cyclic CMP 3-nucleotidohydrolase, EC 3.1.4.16
   2,3-Cyclic CMP + H2O => 3-cmp + H+  (cytoplasm)
   Genes: g.29670.CDS.1956

3. 2,3-Cyclic AMP 3-nucleotidohydrolase, EC 3.1.4.16
   2,3-Cyclic AMP + H2O => 3-AMP(2-) + H+  (cytoplasm)
   Genes: g.29670.CDS.1956

4. 2,3-Cyclic GMP 3-nucleotidohydrolase, EC 3.1.4.16
   2,3-Cyclic GMP + H2O => 3-GMP + H+  (cytoplasm)
   Genes: g.29670.CDS.1956

5. deoxycytidine kinase, EC 2.7.1.74
   ATP + Deoxycytidine <=> ADP + dCMP + H+  (cytoplasm)

6. Cytidylate Kinase (dCMP), EC 2.7.4.13, 2.7.4.14, 2.7.4.25
   ATP + dCMP <=> ADP + dCDP  (cytoplasm)
   Genes: g.29670.CDS.1540 or g.29670.CDS.1291

7. adenylate kinase (dCTP)
   AMP + dCTP <=> ADP + dCDP  (cytoplasm)
   Genes: 1122993.3.1702_17.peg

8. Adenylate Kinase, EC 2.7.4.3
   AMP + ATP <=> 2 ADP  (cytoplasm)
   Genes: 1122993.3.1702_17.peg

9. adenylate kinase (dTTP)
   AMP + dTTP <=> ADP + dTDP  (cytoplasm)
   Genes: 1122993.3.1702_17.peg

10. Adentylate Kinase (GTP), EC 2.7.4.10, 2.7.4.4
   AMP + GTP <=> ADP + GDP  (cytoplasm)
   Genes: 1122993.3.1702_17.peg

11. ADPribose Diphosphatase, EC 3.6.1.13
   ADPribose + H2O => AMP + 2 H+ + alpha-D-Ribose 5-phosphate  (cytoplasm)
   Genes: g.29670.CDS.51

12. Adenylosuccinate Synthase, EC 6.3.4.4
   L-aspartate + GTP + IMP => N6-(1,2-Dicarboxyethyl)-AMP + GDP + 2 H+ + phosphate  (cytoplasm)
   Genes: 1122993.3.1738.peg

13. 3, 5-Bisphosphate Nucleotidase, EC 3.1.3.7, 3.1.3.97
   H2O + adenosine 3,5-bismonophosphate(4-) => AMP + phosphate  (cytoplasm)

14. CTP Synthase (NH3), EC 6.3.4.2
   ATP + Ammonium + UTP => ADP + CTP + 2 H+ + phosphate  (cytoplasm)
   Genes: g.29670.CDS.1924

15. adenylate kinase (CTP)
   AMP + CTP <=> ADP + CDP  (cytoplasm)
   Genes: 1122993.3.1702_17.peg

16. Cytidylate Kinase (CMP), EC 2.7.4.14, 2.7.4.25
   ATP + CMP <=> ADP + CDP  (cytoplasm)
   Genes: g.29670.CDS.1291 or g.29670.CDS.1540

17. Ribonucleoside-Diphosphate Reductase (CDP), EC 1.17.4.1
   CDP + Reduced thioredoxin => dCDP + H2O + Oxidized thioredoxin  (cytoplasm)
   Genes: g.29670.CDS.1574 or g.29670.CDS.1643

18. ribonucleoside-triphosphate reductase (CTP), EC 1.17.4.2
   CTP + Reduced thioredoxin => dCTP + H2O + Oxidized thioredoxin  (cytoplasm)
   Genes: g.29670.CDS.1959

19. ATPcytidine 5-Phosphotransferase, EC 2.7.1.213, 2.7.1.48
   ATP + Cytidine => ADP + CMP + H+  (cytoplasm)
   Genes: g.29670.CDS.1764 or g.29670.CDS.1050

20. cytidine kinase (GTP), EC 2.7.1.213, 2.7.1.48
   Cytidine + GTP => CMP + GDP + H+  (cytoplasm)
   Genes: g.29670.CDS.1050 or g.29670.CDS.1764

21. ITPcytidine 5-phosphotransferase, EC 2.7.4.14
   Cytidine + ITP(3-) => CMP + H+ + IDP(3-)  (cytoplasm)
   Genes: g.29670.CDS.1540 or g.29670.CDS.1291

22. UTPcytidine 5-phosphotransferase, EC 2.7.1.48
   Cytidine + UTP => CMP + H+ + UDP  (cytoplasm)
   Genes: g.29670.CDS.1050 or g.29670.CDS.1764

23. Deoxyuridine Kinase (ATP:Deoxyuridine), EC 2.7.1.145, 2.7.1.21
   ATP + Deoxyuridine => ADP + dUMP + H+  (cytoplasm)
   Genes: g.29670.CDS.1305

24. Thymidylate Synthase, EC 2.1.1.45
   dUMP + 5,10-Methylenetetrahydrofolate => 7,8-Dihydrofolate + dTMP  (cytoplasm)
   Genes: 1122993.3.1902_20.peg

25. DTMP Kinase, EC 2.7.4.12, 2.7.4.13, 2.7.4.9
   ATP + dTMP => ADP + dTDP  (cytoplasm)

26. ATP:dUMP Phosphotransferase, EC 3.2.1.18
   ATP + dUMP <=> ADP + dUDP  (cytoplasm)
   Genes: g.29670.CDS.1165 or g.29670.CDS.1741

27. adenylate kinase (dUTP)
   AMP + dUTP <=> ADP + dUDP  (cytoplasm)
   Genes: 1122993.3.1702_17.peg

28. Deoxyuridine Phosphorylase, EC 2.4.2.1, 2.4.2.2, 2.4.2.3, 2.4.2.4
   Deoxyuridine + phosphate <=> 2-Deoxy-D-ribose 1-phosphate + uracil  (cytoplasm)
   Genes: g.29670.CDS.1117 or g.29670.CDS.2146

29. IMP Dehydrogenase, EC 1.1.1.205
   H2O + IMP + NAD+ => H+ + NADH + Xanthosine 5-phosphate  (cytoplasm)
   Genes: 1122993.3.2419_19.peg

30. GMP Synthase, EC 6.3.5.2
   ATP + L-glutamine + H2O + Xanthosine 5-phosphate => AMP + L-glutamate + GMP + 2 H+ + Diphosphate  (cytoplasm)
   Genes: 1122993.3.397_17.peg

31. Guanylate Kinase (GMP:ATP), EC 2.7.4.8
   ATP + GMP <=> ADP + GDP  (cytoplasm)
   Genes: g.29670.CDS.1741 or g.29670.CDS.1741

32. guanylate kinase (GMPdATP), EC 2.7.4.8
   dATP + GMP <=> dADP + GDP  (cytoplasm)
   Genes: g.29670.CDS.1741

33. adenylate kinase (dATP)
   AMP + dATP <=> ADP + dADP  (cytoplasm)
   Genes: 1122993.3.1702_17.peg

34. ATP:AMP Phosphotransferase Ec:2.7.4.11
   ATP + dAMP(2-) <=> ADP + dADP  (cytoplasm)
   Genes: g.29670.CDS.1736

35. 5-Nucleotidase (GMP), EC 3.1.3.5
   GMP + H2O => Guanosine + phosphate  (cytoplasm)
   Genes: g.29670.CDS.1112 or g.29670.CDS.995 or g.29670.CDS.1956

36. 5-Nucleotidase (XMP), EC 3.1.3.5
   H2O + Xanthosine 5-phosphate => phosphate + xanthosine  (cytoplasm)
   Genes: g.29670.CDS.1112 or g.29670.CDS.995 or g.29670.CDS.1956

37. Purine-Nucleoside Phosphorylase (Xanthosine), EC 2.4.2.-, 2.4.2.1
   phosphate + xanthosine <=> alpha-D-Ribose 1-phosphate + Xanthine  (cytoplasm)
   Genes: g.29670.CDS.1117 or g.29670.CDS.2146

38. Purine-Nucleoside Phosphorylase (Adenosine), EC 2.4.2.1
   Adenosine + phosphate <=> Adenine + alpha-D-Ribose 1-phosphate  (cytoplasm)
   Genes: g.29670.CDS.1117 or g.29670.CDS.2146

39. 5-Nucleotidase (AMP), EC 3.1.3.5
   AMP + H2O => Adenosine + phosphate  (cytoplasm)
   Genes: g.29670.CDS.995 or g.29670.CDS.1956 or g.29670.CDS.1112

40. Adenosine Kinase, EC 2.7.1.20, 2.7.1.74
   Adenosine + ATP => ADP + AMP + H+  (cytoplasm)
   Genes: g.29670.CDS.1262

41. guanosine-3,5-bis(diphosphate) 3-diphosphatase, EC 3.1.7.2
   H2O + Guanosine 3,5-bis(diphosphate) => GDP + Diphosphate  (cytoplasm)
   Genes: g.29670.CDS.949

42. Ribonucleoside-Diphosphate Reductase (ADP), EC 1.17.4.1
   ADP + Reduced thioredoxin => dADP + H2O + Oxidized thioredoxin  (cytoplasm)
   Genes: g.29670.CDS.1574 or g.29670.CDS.1643

43. Ribonucleoside-Diphosphate Reductase (GDP), EC 1.17.4.1
   GDP + Reduced thioredoxin => dGDP + H2O + Oxidized thioredoxin  (cytoplasm)
   Genes: g.29670.CDS.1574 or g.29670.CDS.1643

44. adenylate kinase (dGTP)
   AMP + dGTP <=> ADP + dGDP  (cytoplasm)
   Genes: 1122993.3.1702_17.peg

45. Deoxyguanylate Kinase (dGMP:ATP), EC 2.7.4.12, 2.7.4.13, 2.7.4.8
   ATP + dGMP <=> ADP + dGDP  (cytoplasm)
   Genes: g.29670.CDS.1741 or g.29670.CDS.1741

46. Ribonucleoside-Diphosphate Reductase (UDP), EC 1.17.4.1
   Reduced thioredoxin + UDP => dUDP + H2O + Oxidized thioredoxin  (cytoplasm)
   Genes: g.29670.CDS.1574 or g.29670.CDS.1643

47. ribonucleoside-triphosphate reductase (ATP), EC 1.17.4.2
   ATP + Reduced thioredoxin => dATP + H2O + Oxidized thioredoxin  (cytoplasm)
   Genes: g.29670.CDS.1959

48. ribonucleoside-triphosphate reductase (GTP), EC 1.17.4.2
   GTP + Reduced thioredoxin => dGTP + H2O + Oxidized thioredoxin  (cytoplasm)
   Genes: g.29670.CDS.1959

49. Nucleoside triphosphate tripolyhydrolase, EC 3.1.5.1
   dGTP + H2O => Deoxyguanosine + triphosphate(5-)  (cytoplasm)
   Genes: g.29670.CDS.397

50. ATP:Deoxyguanosine 5-Phosphotransferase, EC 2.7.1.113
   ATP + Deoxyguanosine => ADP + dGMP + H+  (cytoplasm)
   Genes: ((g.29670.CDS.1892 or g.29670.CDS.1791) and (g.29670.CDS.1892 or g.29670.CDS.1791)) or g.29670.CDS.1791 or g.29670.CDS.1892

51. 5-Nucleotidase (dGMP), EC 3.1.3.5, 3.1.3.89
   dGMP + H2O => Deoxyguanosine + phosphate  (cytoplasm)
   Genes: g.29670.CDS.1956 or g.29670.CDS.995 or g.29670.CDS.1112

52. adenylate kinase (Inorganic triphosphate), EC 2.7.4.3
   AMP + triphosphate(5-) <=> ADP + Diphosphate  (cytoplasm)
   Genes: g.29670.CDS.1736

53. ribonucleoside-triphosphate reductase (UTP), EC 1.17.4.2
   Reduced thioredoxin + UTP => dUTP + H2O + Oxidized thioredoxin  (cytoplasm)
   Genes: g.29670.CDS.1959

54. Sulfate Adenylyltransferase, EC 2.7.7.4
   ATP + H+ + sulfate => 5-adenylyl sulfate(2-) + Diphosphate  (cytoplasm)
   Genes: 1122993.3.83_11.peg

55. Thymidine Kinase (ATP:Thymidine), EC 2.7.1.145, 2.7.1.21
   ATP + Thymidine => ADP + dTMP + H+  (cytoplasm)
   Genes: g.29670.CDS.1305

56. UMP Kinase, EC 2.7.4.14, 2.7.4.22, 2.7.4.4
   ATP + UMP <=> ADP + UDP  (cytoplasm)
   Genes: 1122993.3.peg.1636

57. Uridine triphosphate:AMP phosphotransferase, EC 2.7.4.10
   AMP + UTP <=> ADP + UDP  (cytoplasm)
   Genes: 1122993.3.1702_17.peg

58. Deoxyadenosine Kinase, EC 2.7.1.145, 2.7.1.74, 2.7.1.76
   ATP + 2-deoxyadenosine => ADP + dAMP(2-) + H+  (cytoplasm)
   Genes: (g.29670.CDS.1791 or g.29670.CDS.1892) and (g.29670.CDS.1892 or g.29670.CDS.1791)

59. 5-Nucleotidase (dAMP), EC 3.1.3.5, 3.1.3.89
   dAMP(2-) + H2O => 2-deoxyadenosine + phosphate  (cytoplasm)
   Genes: g.29670.CDS.995 or g.29670.CDS.1956 or g.29670.CDS.1112

Subsystem: Nucleotide interconversion